One subsystem of Eubacterium hallii DSM 3353 (danielan49378-dotcom/spatial-dfba-microbiome), a genome-scale metabolic model of Anaerobutyricum hallii DSM 3353: 10 reactions and 23 genes.
The model file names no subsystems; reactions are grouped by the subsystem or pathway that their identifiers have in BiGG, VMH, KEGG or MetaCyc, so a group may be only a fragment of its pathway.

- ATP-energy + D-ribulose => ADP + H+ + D-ribulose 5-phosphate(2-) in the cytosol. D-Ribulokinase, encoded by 411469.3.peg.1725 or 411469.3.peg.2124.
- D-ribulose 5-phosphate(2-) <=> D-xylulose 5-phosphate(2-) in the cytosol. Ribulose 5-Phosphate 3-Epimerase (EC 5.1.3.1), encoded by 411469.3.peg.2025.
- Alpha-D-ribose 5-phosphate + D-xylulose 5-phosphate(2-) <=> Glyceraldehyde 3-phosphate + Sedoheptulose 7-phosphate in the cytosol. Transketolase (EC 2.2.1.1), encoded by 411469.3.2_44.peg or 411469.3.2135_44.peg or 411469.3.2136_43.peg or 411469.3.2159_44.peg or 411469.3.2160_43.peg or 411469.3.3_43.peg.
- Glyceraldehyde 3-phosphate + Sedoheptulose 7-phosphate <=> D-Erythrose 4-phosphate + D-Fructose 6-phosphate in the cytosol. Transaldolase (EC 2.2.1.2), encoded by 411469.3.1_41.peg or 411469.3.762_41.peg.
- Sedoheptulose 1,7-bisphosphate(4-) <=> Dihydroxyacetone phosphate + D-Erythrose 4-phosphate in the cytosol. Sedoheptulose 1,7-bisphosphate D-glyceraldehyde-3-phosphate-lyase (EC 4.1.2, 4.1.2.13), encoded by 411469.3.peg.1763 and 411469.3.peg.1787.
- D-Erythrose 4-phosphate + D-xylulose 5-phosphate(2-) <=> D-Fructose 6-phosphate + Glyceraldehyde 3-phosphate in the cytosol. Transketolase (EC 2.2.1.1), encoded by 411469.3.2_44.peg or 411469.3.2135_44.peg or 411469.3.2136_43.peg or 411469.3.2159_44.peg or 411469.3.2160_43.peg or 411469.3.3_43.peg.
- 2-deoxy-D-ribose 5-phosphate(2-) <=> Acetaldehyde + Glyceraldehyde 3-phosphate in the cytosol. 2-Deoxy-D-ribose-5-phosphate acetaldehyde-lyase, encoded by 411469.3.peg.202 or (411469.3.peg.2137 and 411469.3.peg.2138).
- ATP-energy + Sedoheptulose 7-phosphate => ADP + H+ + Sedoheptulose 1,7-bisphosphate(4-) in the cytosol. ATPSedoheptulose 7-phosphate 1-phosphotransferase (EC 2.7.1, 2.7.1.11), encoded by 411469.3.peg.2023 or 411469.3.peg.42 or 411469.3.peg.781.
- Alpha-D-ribose 5-phosphate <=> D-ribulose 5-phosphate(2-) in the cytosol. Ribose-5-Phosphate Isomerase (EC 5.3.1.6), encoded by 411469.3.1268_39.peg or 411469.3.2581_40.peg or 411469.3.2583_40.peg.
- D-Glucose 6-phosphate <=> Beta-D-glucose-6-Phosphate in the cytosol. Alpha-D-Glucose 6-phosphate ketol-isomerase (EC 5.1.3.15, 5.3.1.9), encoded by 411469.3.peg.1584.

Subsystem: Pentose phosphate pathway